Nucleotide metabolism - Hydrogenophaga sp. SNF1
KEGG pathway hydr01232
Organism: Hydrogenophaga sp. SNF1 (Prokaryotes > Bacteria > Betaproteobacteria > Hydrogenophaga)
Genes are placed on KEGG's reference pathway by orthology. The organism may not use every step.
Class: Pathway map

Deoxyribonucleotide biosynthesis, ADP/GDP/CDP/UDP => dATP/dGTP/dCTP/dUTP (module M00053, complete in this genome):
1. ADP => dADP. dADP + Thioredoxin disulfide + H2O <=> Thioredoxin + ADP (R02017, EC 1.17.4.1). Catalysed by ribonucleoside-diphosphate reductase alpha chain: SOM08_04970, SOM08_06685; ribonucleoside-diphosphate reductase beta chain: SOM08_04965.
2. dADP <=> dATP. ATP + dADP <=> ADP + dATP (R01137, EC 2.7.4.6). Catalysed by nucleoside-diphosphate kinase: ndk (SOM08_13390).
3. New starting compound: GDP => dGDP. dGDP + Thioredoxin disulfide + H2O <=> GDP + Thioredoxin (R02019, EC 1.17.4.1). Catalysed by ribonucleoside-diphosphate reductase alpha chain: SOM08_04970, SOM08_06685; ribonucleoside-diphosphate reductase beta chain: SOM08_04965.
4. dGDP <=> dGTP. ATP + dGDP <=> ADP + dGTP (R01857, EC 2.7.4.6). Catalysed by nucleoside-diphosphate kinase: ndk.
5. New starting compound: CDP => dCDP. dCDP + Thioredoxin disulfide + H2O <=> Thioredoxin + CDP (R02024, EC 1.17.4.1). Catalysed by ribonucleoside-diphosphate reductase alpha chain: SOM08_04970, SOM08_06685; ribonucleoside-diphosphate reductase beta chain: SOM08_04965.
6. dCDP <=> dCTP. ATP + dCDP <=> ADP + dCTP (R02326, EC 2.7.4.6). Catalysed by nucleoside-diphosphate kinase: ndk.
7. New starting compound: UDP <=> dUDP. dUDP + Thioredoxin disulfide + H2O <=> Thioredoxin + UDP (R02018, EC 1.17.4.1). Catalysed by ribonucleoside-diphosphate reductase alpha chain: SOM08_04970, SOM08_06685; ribonucleoside-diphosphate reductase beta chain: SOM08_04965.
8. dUDP <=> dUTP. ATP + dUDP <=> ADP + dUTP (R02331, EC 2.7.4.6). Catalysed by nucleoside-diphosphate kinase: ndk.

Pyrimidine deoxyribonucleotide biosynthesis, UDP => dTTP (module M00938, complete in this genome):
1. UDP <=> dUDP. Reaction R02018 (SOM08_04970, SOM08_06685, SOM08_04965), as in step 7 of module M00053.
2. dUDP <=> dUTP. Reaction R02331 (ndk), as in step 8 of module M00053.
3. dUTP => dUMP. dUTP + H2O <=> dUMP + Diphosphate (R02100, EC 3.6.1.23). Catalysed by dUTP diphosphatase: dut (SOM08_06945).
4. dUMP => dTMP. dUMP + 5,10-Methylenetetrahydrofolate <=> Dihydrofolate + dTMP (R02101, EC 2.1.1.45). Catalysed by thymidylate synthase: SOM08_08335.
5. dTMP => dTDP. ATP + dTMP <=> ADP + dTDP (R02094, EC 2.7.4.9). Catalysed by dTMP kinase: tmk (SOM08_14715).
6. dTDP <=> dTTP. ATP + dTDP <=> ADP + dTTP (R02093, EC 2.7.4.6). Catalysed by nucleoside-diphosphate kinase: ndk.

Guanine ribonucleotide biosynthesis, IMP => GDP,GTP (module M00050, complete in this genome):
1. IMP => Xanthosine 5'-phosphate. IMP + NAD+ + H2O <=> Xanthosine 5'-phosphate + NADH + H+ (R01130, EC 1.1.1.205). Catalysed by IMP dehydrogenase: guaB (SOM08_12015).
2. Xanthosine 5'-phosphate => GMP. ATP + Xanthosine 5'-phosphate + Ammonia <=> AMP + Diphosphate + GMP (R01230, EC 6.3.5.2). Catalysed by GMP synthase (glutamine-hydrolysing): SOM08_11740, guaA (SOM08_12020). Alternatively: ATP + Xanthosine 5'-phosphate + L-Glutamine + H2O <=> AMP + Diphosphate + GMP + L-Glutamate (R01231, EC 6.3.5.2). Catalysed by GMP synthase (glutamine-hydrolysing): SOM08_11740, guaA.
3. GMP <=> GDP. ATP + GMP <=> ADP + GDP (R00332, EC 2.7.4.8). Catalysed by guanylate kinase: gmk (SOM08_16525).
4. GDP <=> GTP. ATP + GDP <=> ADP + GTP (R00330, EC 2.7.4.6). Catalysed by nucleoside-diphosphate kinase: ndk.

Pyrimidine ribonucleotide biosynthesis, UMP => UDP/UTP,CDP/CTP (module M00052, complete in this genome):
1. UMP <=> UDP. ATP + UMP <=> ADP + UDP (R00158, EC 2.7.4.22). Catalysed by uridylate kinase: pyrH (SOM08_13105).
2. UDP <=> UTP. ATP + UDP <=> ADP + UTP (R00156, EC 2.7.4.6). Catalysed by nucleoside-diphosphate kinase: ndk.
3. UTP => CTP. ATP + UTP + Ammonia <=> ADP + Orthophosphate + CTP (R00571, EC 6.3.4.2). Catalysed by CTP synthase: SOM08_12705. Alternatively: ATP + UTP + L-Glutamine + H2O <=> ADP + Orthophosphate + CTP + L-Glutamate (R00573, EC 6.3.4.2). Catalysed by CTP synthase: SOM08_12705.
4. CTP <=> CDP. ATP + CDP <=> ADP + CTP (R00570, EC 2.7.4.6). Catalysed by nucleoside-diphosphate kinase: ndk.

Adenine ribonucleotide degradation, AMP => Urate (module M00958, complete in this genome):
1. AMP => IMP. Reaction R00181. No gene is listed for this step.
2. IMP => Inosine. IMP + H2O <=> Inosine + Orthophosphate (R01126, EC 3.1.3.5). Catalysed by 5'-nucleotidase: SOM08_04120; 5'/3'-nucleotidase: surE (SOM08_10045).
3. From the substrate of step 1: AMP => Adenosine. AMP + H2O <=> Adenosine + Orthophosphate (R00183, EC 3.1.3.5). Catalysed by 5'-nucleotidase: SOM08_04120; 5'/3'-nucleotidase: surE.
4. Adenosine => Inosine. Adenosine + H2O <=> Inosine + Ammonia (R01560, EC 3.5.4.4). Catalysed by purine-nucleoside/S-methyl-5'-thioadenosine phosphorylase / adenosine deaminase: pgeF (SOM08_12110).
5. Inosine <=> Hypoxanthine. Inosine + Orthophosphate <=> Hypoxanthine + alpha-D-Ribose 1-phosphate (R01863, EC 2.4.2.1). Catalysed by purine-nucleoside/S-methyl-5'-thioadenosine phosphorylase / adenosine deaminase: pgeF; purine/pyrimidine-nucleoside phosphorylase: SOM08_05965.
6. Hypoxanthine => Xanthine. Hypoxanthine + NAD+ + H2O <=> Xanthine + NADH + H+ (R01768, EC 1.17.1.4). Catalysed by xanthine dehydrogenase small subunit: xdhA (SOM08_05595); xanthine dehydrogenase large subunit: xdhB (SOM08_05590).
7. Xanthine => Urate. Xanthine + NAD+ + H2O <=> Urate + NADH + H+ (R02103, EC 1.17.1.4). Catalysed by xanthine dehydrogenase small subunit: xdhA; xanthine dehydrogenase large subunit: xdhB.

Adenine ribonucleotide biosynthesis, IMP => ADP,ATP (module M00049, complete in this genome):
1. IMP => N6-(1,2-Dicarboxyethyl)-AMP. GTP + IMP + L-Aspartate <=> GDP + Orthophosphate + N6-(1,2-Dicarboxyethyl)-AMP (R01135, EC 6.3.4.4). Catalysed by adenylosuccinate synthase: SOM08_13465.
2. N6-(1,2-Dicarboxyethyl)-AMP => AMP. N6-(1,2-Dicarboxyethyl)-AMP <=> Fumarate + AMP (R01083, EC 4.3.2.2). Catalysed by adenylosuccinate lyase: purB (SOM08_22110).
3. AMP <=> ADP. ATP + AMP <=> 2 ADP (R00127, EC 2.7.4.3). Catalysed by adenylate kinase: adk (SOM08_13835).
4. ADP <=> ATP. ATP + NDP <=> ADP + Nucleoside triphosphate (R00331, EC 2.7.4.6). Catalysed by nucleoside-diphosphate kinase: ndk.

Guanine ribonucleotide degradation, GMP => Urate (module M00959, complete in this genome):
1. GMP => Guanosine. GMP + H2O <=> Guanosine + Orthophosphate (R01227, EC 3.1.3.5). Catalysed by 5'-nucleotidase: SOM08_04120; 5'/3'-nucleotidase: surE.
2. Guanosine <=> Guanine. Guanosine + Orthophosphate <=> Guanine + alpha-D-Ribose 1-phosphate (R02147, EC 2.4.2.1). Catalysed by purine-nucleoside/S-methyl-5'-thioadenosine phosphorylase / adenosine deaminase: pgeF; purine/pyrimidine-nucleoside phosphorylase: SOM08_05965.
3. Guanine => Xanthine. Guanine + H2O <=> Xanthine + Ammonia (R01676, EC 3.5.4.3). Catalysed by guanine deaminase: guaD (SOM08_05650).
4. Xanthine => Urate. Reaction R02103 (xdhA, xdhB), as in step 7 of module M00958.

Further reactions:
AMP => Adenine. AMP + H2O <=> Adenine + D-Ribose 5-phosphate (R00182, EC 3.2.2.4). Catalysed by AMP nucleosidase: SOM08_18305.
Adenine <=> AMP. AMP + Diphosphate <=> Adenine + 5-Phospho-alpha-D-ribose 1-diphosphate (R00190, EC 2.4.2.7). Catalysed by adenine phosphoribosyltransferase: SOM08_22425.
Adenine => Hypoxanthine. Adenine + H2O <=> Hypoxanthine + Ammonia (R01244, EC 3.5.4.2). Catalysed by adenine deaminase: SOM08_05635.
GMP => IMP. IMP + Ammonia + NADP+ <=> GMP + NADPH + H+ (R01134, EC 1.7.1.7). Catalysed by GMP reductase: SOM08_06820.
dGTP => Deoxyguanosine. dGTP + H2O <=> Deoxyguanosine + Triphosphate (R01856, EC 3.1.5.1). Catalysed by dGTPase: SOM08_04410.
dGMP => Deoxyguanosine. dGMP + H2O <=> Deoxyguanosine + Orthophosphate (R01968, EC 3.1.3.5). Catalysed by 5'-nucleotidase: SOM08_04120; 5'/3'-nucleotidase: surE.
dGMP <=> dGDP. ATP + dGMP <=> ADP + dGDP (R02090, EC 2.7.4.8). Catalysed by guanylate kinase: gmk.
Cytosine => Uracil. Cytosine + H2O <=> Uracil + Ammonia (R00974, EC 3.5.4.1). Catalysed by cytosine/creatinine deaminase: SOM08_01910.
Uracil => UMP. UMP + Diphosphate <=> Uracil + 5-Phospho-alpha-D-ribose 1-diphosphate (R00966, EC 2.4.2.9). Catalysed by uracil phosphoribosyltransferase: upp (SOM08_05010); pyrimidine operon attenuation protein / uracil phosphoribosyltransferase: pyrR (SOM08_17115).
UMP => Uridine. UMP + H2O <=> Uridine + Orthophosphate (R00963, EC 3.1.3.5). Catalysed by 5'-nucleotidase: SOM08_04120; 5'/3'-nucleotidase: surE.
Uridine <=> Uracil. Uridine + Orthophosphate <=> Uracil + alpha-D-Ribose 1-phosphate (R01876, EC 2.4.2.2). Catalysed by purine/pyrimidine-nucleoside phosphorylase: SOM08_05965.
CMP => Cytidine. CMP + H2O <=> Cytidine + Orthophosphate (R00511, EC 3.1.3.5). Catalysed by 5'-nucleotidase: SOM08_04120; 5'/3'-nucleotidase: surE.
Cytidine <=> Cytosine. Cytidine + Orthophosphate <=> Cytosine + alpha-D-Ribose 1-phosphate (R02296, EC 2.4.2.2). Catalysed by purine/pyrimidine-nucleoside phosphorylase: SOM08_05965.
dUMP => dUDP. ATP + dUMP <=> ADP + dUDP (R02098, EC 2.7.4.9). Catalysed by dTMP kinase: tmk.
dUMP => Deoxyuridine. dUMP + H2O <=> Deoxyuridine + Orthophosphate (R02102, EC 3.1.3.5). Catalysed by 5'-nucleotidase: SOM08_04120; 5'/3'-nucleotidase: surE.
dCMP => Deoxycytidine. dCMP + H2O <=> Deoxycytidine + Orthophosphate (R01664, EC 3.1.3.5). Catalysed by 5'-nucleotidase: SOM08_04120; 5'/3'-nucleotidase: surE.
dCTP => dUTP. dCTP + H2O <=> dUTP + Ammonia (R02325, EC 3.5.4.13). Catalysed by dCTP deaminase: dcd (SOM08_05705).
dTMP => Thymidine. dTMP + H2O <=> Thymidine + Orthophosphate (R01569, EC 3.1.3.5). Catalysed by 5'-nucleotidase: SOM08_04120; 5'/3'-nucleotidase: surE.
Thymidine <=> Thymine. Thymidine + Orthophosphate <=> Thymine + 2-Deoxy-D-ribose 1-phosphate (R01570, EC 2.4.2.2, 2.4.2.4). Catalysed by thymidine phosphorylase: SOM08_08625; purine/pyrimidine-nucleoside phosphorylase: SOM08_05965.
dTTP => dTMP. dTTP + H2O <=> dTMP + Diphosphate (R11323, EC 3.6.1.-). Catalysed by nucleoside triphosphate pyrophosphatase: SOM08_14020.
Adenosine <=> AMP. ATP + Adenosine <=> ADP + AMP (R00185, EC 2.7.1.20). Catalysed by adenosine kinase: SOM08_04955.
Adenosine <=> Adenine. Adenosine + Orthophosphate <=> Adenine + alpha-D-Ribose 1-phosphate (R01561, EC 2.4.2.1). Catalysed by purine-nucleoside/S-methyl-5'-thioadenosine phosphorylase / adenosine deaminase: pgeF; purine/pyrimidine-nucleoside phosphorylase: SOM08_05965.
Xanthosine 5'-phosphate => Xanthosine. Xanthosine 5'-phosphate + H2O <=> Xanthosine + Orthophosphate (R02719, EC 3.1.3.5). Catalysed by 5'-nucleotidase: SOM08_04120; 5'/3'-nucleotidase: surE.
Xanthosine <=> Xanthine. Xanthosine + Orthophosphate <=> Xanthine + alpha-D-Ribose 1-phosphate (R02297, EC 2.4.2.1). Catalysed by purine/pyrimidine-nucleoside phosphorylase: SOM08_05965.
UTP => UMP. UTP + H2O <=> UMP + Diphosphate (R00662, EC 3.6.1.-). Catalysed by nucleoside triphosphate pyrophosphatase: SOM08_14020.
CTP => CMP. CTP + H2O <=> CMP + Diphosphate (R00515, EC 3.6.1.-). Catalysed by nucleoside triphosphate pyrophosphatase: SOM08_14020.
XTP => Xanthosine 5'-phosphate. XTP + H2O <=> Xanthosine 5'-phosphate + Diphosphate (R02720, EC 3.6.1.66). Catalysed by XTP/dITP diphosphohydrolase: rdgB (SOM08_16500).
dIDP <=> dITP. ATP + dIDP <=> ADP + dITP (R03530, EC 2.7.4.6). Catalysed by nucleoside-diphosphate kinase: ndk.
dITP => 2'-Deoxyinosine 5'-phosphate. dITP + H2O <=> 2'-Deoxyinosine 5'-phosphate + Diphosphate (R03531, EC 3.6.1.66). Catalysed by XTP/dITP diphosphohydrolase: rdgB.
2'-Deoxyinosine 5'-phosphate => Deoxyinosine. 2'-Deoxyinosine 5'-phosphate + H2O <=> Deoxyinosine + Orthophosphate (R12958, EC 3.1.3.5). Catalysed by 5'-nucleotidase: SOM08_04120; 5'/3'-nucleotidase: surE.
IDP <=> ITP. ATP + IDP <=> ADP + ITP (R00722, EC 2.7.4.6). Catalysed by nucleoside-diphosphate kinase: ndk.
dAMP <=> dADP. ATP + dAMP <=> ADP + dADP (R01547, EC 2.7.4.3). Catalysed by adenylate kinase: adk.
dAMP => Deoxyadenosine. dAMP + H2O <=> Deoxyadenosine + Orthophosphate (R02088, EC 3.1.3.5). Catalysed by 5'-nucleotidase: SOM08_04120; 5'/3'-nucleotidase: surE.

Modules complete in this genome:
Adenine ribonucleotide biosynthesis, IMP => ADP,ATP (M00049)
Guanine ribonucleotide biosynthesis, IMP => GDP,GTP (M00050)
Pyrimidine ribonucleotide biosynthesis, UMP => UDP/UTP,CDP/CTP (M00052)
Deoxyribonucleotide biosynthesis, ADP/GDP/CDP/UDP => dATP/dGTP/dCTP/dUTP (M00053)
Pyrimidine deoxyribonucleotide biosynthesis, UDP => dTTP (M00938)
Guanine ribonucleotide degradation, GMP => Urate (M00959)
Adenine ribonucleotide degradation, AMP => Urate (M00958)
